Pathway: Biosynthesis of cofactors - Staphylococcus ureilyticus
KEGG pathway sury01240
Organism: Staphylococcus ureilyticus (Prokaryotes > Bacteria > Bacilli > Staphylococcus)
Derived from the reference map by orthology, which does not show that the pathway is active here.
Class: Pathway map

Riboflavin biosynthesis, plants and bacteria, GTP => riboflavin/FMN/FAD (module M00125, complete in this genome):
1) GTP => 2,5-Diamino-6-(5-phospho-D-ribosylamino)pyrimidin-4(3H)-one. GTP + 4 H2O <=> Formate + 2,5-Diamino-6-(5-phospho-D-ribosylamino)pyrimidin-4(3H)-one + 2 Orthophosphate (R00425, EC 3.5.4.25). Catalysed by 3,4-dihydroxy 2-butanone 4-phosphate synthase / GTP cyclohydrolase II: ribB (MUA21_07560).
2) 2,5-Diamino-6-(5-phospho-D-ribosylamino)pyrimidin-4(3H)-one => 5-Amino-6-(5'-phosphoribosylamino)uracil. 2,5-Diamino-6-(5-phospho-D-ribosylamino)pyrimidin-4(3H)-one + H2O <=> 5-Amino-6-(5'-phosphoribosylamino)uracil + Ammonia (R03459, EC 3.5.4.26). Catalysed by diaminohydroxyphosphoribosylaminopyrimidine deaminase / 5-amino-6-(5-phosphoribosylamino)uracil reductase: ribD (MUA21_07570).
3) 5-Amino-6-(5'-phosphoribosylamino)uracil => 5-Amino-6-(5'-phospho-D-ribitylamino)uracil. 5-Amino-6-(5'-phospho-D-ribitylamino)uracil + NADP+ <=> 5-Amino-6-(5'-phosphoribosylamino)uracil + NADPH + H+ (R03458, EC 1.1.1.193). Catalysed by diaminohydroxyphosphoribosylaminopyrimidine deaminase / 5-amino-6-(5-phosphoribosylamino)uracil reductase: ribD.
4) 5-Amino-6-(5'-phospho-D-ribitylamino)uracil => 5-Amino-6-(1-D-ribitylamino)uracil. 5-Amino-6-(5'-phospho-D-ribitylamino)uracil + H2O <=> 5-Amino-6-(1-D-ribitylamino)uracil + Orthophosphate (R07280, EC 3.1.3.104). Catalysed by 5-amino-6-(5-phospho-D-ribitylamino)uracil phosphatase: MUA21_03435.
5) New starting compound: D-Ribulose 5-phosphate => L-3,4-Dihydroxybutan-2-one 4-phosphate. D-Ribulose 5-phosphate <=> L-3,4-Dihydroxybutan-2-one 4-phosphate + Formate (R07281, EC 4.1.99.12). Catalysed by 3,4-dihydroxy 2-butanone 4-phosphate synthase / GTP cyclohydrolase II: ribB.
6) 5-Amino-6-(1-D-ribitylamino)uracil + L-3,4-Dihydroxybutan-2-one 4-phosphate => 6,7-Dimethyl-8-(D-ribityl)lumazine. 5-Amino-6-(1-D-ribitylamino)uracil + L-3,4-Dihydroxybutan-2-one 4-phosphate <=> 6,7-Dimethyl-8-(D-ribityl)lumazine + 2 H2O + Orthophosphate (R04457, EC 2.5.1.78). Catalysed by 6,7-dimethyl-8-ribityllumazine synthase: ribE (MUA21_07555).
7) 6,7-Dimethyl-8-(D-ribityl)lumazine => Riboflavin. 2 6,7-Dimethyl-8-(D-ribityl)lumazine <=> Riboflavin + 5-Amino-6-(1-D-ribitylamino)uracil (R00066, EC 2.5.1.9). Catalysed by riboflavin synthase: ribE (MUA21_07565).
8) Riboflavin => FMN. ATP + Riboflavin <=> ADP + FMN (R00549, EC 2.7.1.26). Catalysed by riboflavin kinase / FMN adenylyltransferase: MUA21_04785.
9) FMN => FAD. ATP + FMN <=> Diphosphate + FAD (R00161, EC 2.7.7.2). Catalysed by riboflavin kinase / FMN adenylyltransferase: MUA21_04785.

Menaquinone biosynthesis, chorismate (+ polyprenyl-PP) => menaquinol (module M00116, complete in this genome):
1) Chorismate <=> Isochorismate (R01717, EC 5.4.4.2). Catalysed by menaquinone-specific isochorismate synthase: MUA21_03715.
2) Isochorismate => 2-Succinyl-5-enolpyruvyl-6-hydroxy-3-cyclohexene-1-carboxylate. Isochorismate + 2-Oxoglutarate <=> 2-Succinyl-5-enolpyruvyl-6-hydroxy-3-cyclohexene-1-carboxylate + CO2 (R08165, EC 2.2.1.9). Catalysed by 2-succinyl-5-enolpyruvyl-6-hydroxy-3-cyclohexene-1-carboxylate synthase: menD (MUA21_03720).
3) 2-Succinyl-5-enolpyruvyl-6-hydroxy-3-cyclohexene-1-carboxylate => (1R,6R)-6-Hydroxy-2-succinylcyclohexa-2,4-diene-1-carboxylate. 2-Succinyl-5-enolpyruvyl-6-hydroxy-3-cyclohexene-1-carboxylate <=> (1R,6R)-6-Hydroxy-2-succinylcyclohexa-2,4-diene-1-carboxylate + Pyruvate (R08166, EC 4.2.99.20). Catalysed by 2-succinyl-6-hydroxy-2,4-cyclohexadiene-1-carboxylate synthase: menH (MUA21_03725).
4) (1R,6R)-6-Hydroxy-2-succinylcyclohexa-2,4-diene-1-carboxylate => 2-Succinylbenzoate. 2-Succinylbenzoate + H2O <=> (1R,6R)-6-Hydroxy-2-succinylcyclohexa-2,4-diene-1-carboxylate (R04031, EC 4.2.1.113). Catalysed by o-succinylbenzoate synthase: menC (MUA21_07665).
5) 2-Succinylbenzoate => 2-Succinylbenzoyl-CoA. ATP + 2-Succinylbenzoate + CoA <=> AMP + Diphosphate + 2-Succinylbenzoyl-CoA (R04030, EC 6.2.1.26). Catalysed by o-succinylbenzoate---CoA ligase: menE (MUA21_07670).
6) 2-Succinylbenzoyl-CoA => 1,4-Dihydroxy-2-naphthoyl-CoA. 2-Succinylbenzoyl-CoA <=> 1,4-Dihydroxy-2-naphthoyl-CoA + H2O (R07263, EC 4.1.3.36). Catalysed by naphthoate synthase: menB (MUA21_03730).
7) 1,4-Dihydroxy-2-naphthoyl-CoA => 1,4-Dihydroxy-2-naphthoate. 1,4-Dihydroxy-2-naphthoyl-CoA + H2O <=> 1,4-Dihydroxy-2-naphthoate + CoA (R07262, EC 3.1.2.28). Catalysed by 1,4-dihydroxy-2-naphthoyl-CoA hydrolase: MUA21_03275.
8) 1,4-Dihydroxy-2-naphthoate + all-trans-Polyprenyl diphosphate => Demethylmenaquinol. all-trans-Polyprenyl diphosphate + 1,4-Dihydroxy-2-naphthoate <=> Demethylmenaquinol + Diphosphate + CO2 (R10757, EC 2.5.1.74). Catalysed by 1,4-dihydroxy-2-naphthoate polyprenyltransferase: MUA21_03710.
9) Demethylmenaquinol => Menaquinol. Demethylmenaquinol + S-Adenosyl-L-methionine <=> Menaquinol + S-Adenosyl-L-homocysteine (R09736, EC 2.1.1.163). Catalysed by demethylmenaquinone methyltransferase / 2-methoxy-6-polyprenyl-1,4-benzoquinol methylase: MUA21_06120.

Heme biosynthesis, bacteria, glutamyl-tRNA => coproporphyrin III => heme (module M00926, complete in this genome):
1) L-Glutamyl-tRNA(Glu) => (S)-4-Amino-5-oxopentanoate. L-Glutamyl-tRNA(Glu) + NADPH + H+ <=> (S)-4-Amino-5-oxopentanoate + tRNA(Glu) + NADP+ (R04109, EC 1.2.1.70). Catalysed by glutamyl-tRNA reductase: hemA (MUA21_07050).
2) (S)-4-Amino-5-oxopentanoate => 5-Aminolevulinate. 5-Aminolevulinate <=> (S)-4-Amino-5-oxopentanoate (R02272, EC 5.4.3.8). Catalysed by glutamate-1-semialdehyde 2,1-aminomutase: hemL (MUA21_07025), MUA21_08060.
3) 5-Aminolevulinate => Porphobilinogen. 2 5-Aminolevulinate <=> Porphobilinogen + 2 H2O (R00036, EC 4.2.1.24). Catalysed by porphobilinogen synthase: hemB (MUA21_07030).
4) Porphobilinogen => Hydroxymethylbilane. 4 Porphobilinogen + H2O <=> Hydroxymethylbilane + 4 Ammonia (R00084, EC 2.5.1.61). Catalysed by hydroxymethylbilane synthase: hemC (MUA21_07040).
5) Hydroxymethylbilane => Uroporphyrinogen III. Hydroxymethylbilane <=> Uroporphyrinogen III + H2O (R03165, EC 4.2.1.75). Catalysed by uroporphyrinogen-III synthase: MUA21_07035.
6) Uroporphyrinogen III => Coproporphyrinogen III. Uroporphyrinogen III <=> Coproporphyrinogen III + 4 CO2 (R03197, EC 4.1.1.37). Catalysed by uroporphyrinogen decarboxylase: hemE (MUA21_07735).
7) Coproporphyrinogen III => Coproporphyrin III. Coproporphyrinogen III + 3 Oxygen <=> Coproporphyrin III + 3 Hydrogen peroxide (R04178, EC 1.3.3.15). Catalysed by protoporphyrinogen/coproporphyrinogen III oxidase: hemY (MUA21_07725).
8) Coproporphyrin III => Fe-coproporphyrin III. Fe-coproporphyrin III + 2 H+ <=> Coproporphyrin III + Fe2+ (R11329, EC 4.99.1.9). Catalysed by protoporphyrin/coproporphyrin ferrochelatase: hemH (MUA21_07730).
9) Fe-coproporphyrin III => Heme. Fe-coproporphyrin III + 2 Hydrogen peroxide <=> Heme + 2 CO2 + 4 H2O (R11522, EC 1.3.98.5). Catalysed by hydrogen peroxide-dependent heme synthase: MUA21_01615.

Siroheme biosynthesis, glutamyl-tRNA => siroheme (module M00846, complete in this genome):
1) L-Glutamyl-tRNA(Glu) => (S)-4-Amino-5-oxopentanoate. Reaction R04109 (hemA), as in step 1 of module M00926.
2) (S)-4-Amino-5-oxopentanoate => 5-Aminolevulinate. Reaction R02272 (hemL, MUA21_08060), as in step 2 of module M00926.
3) 5-Aminolevulinate => Porphobilinogen. Reaction R00036 (hemB), as in step 3 of module M00926.
4) Porphobilinogen => Hydroxymethylbilane. Reaction R00084 (hemC), as in step 4 of module M00926.
5) Hydroxymethylbilane => Uroporphyrinogen III. Reaction R03165 (MUA21_07035), as in step 5 of module M00926.
6) Uroporphyrinogen III => Precorrin 2. 2 S-Adenosyl-L-methionine + Uroporphyrinogen III <=> 2 S-Adenosyl-L-homocysteine + Precorrin 2 (R03194, EC 2.1.1.107). Catalysed by uroporphyrin-III C-methyltransferase: cobA (MUA21_10240), cobA (MUA21_12945).
7) Precorrin 2 => Sirohydrochlorin. Precorrin 2 + NAD+ <=> Sirohydrochlorin + NADH + H+ (R03947, EC 1.3.1.76). Catalysed by precorrin-2 dehydrogenase: MUA21_12935.
8) Sirohydrochlorin => Siroheme. Siroheme + 2 H+ <=> Fe2+ + Sirohydrochlorin (R02864, EC 4.99.1.4). Catalysed by sirohydrochlorin ferrochelatase: MUA21_12940.

Tetrahydrofolate biosynthesis, GTP => THF (module M00126, complete in this genome):
1) GTP => Formamidopyrimidine nucleoside triphosphate. GTP + H2O <=> Formamidopyrimidine nucleoside triphosphate (R00428, EC 3.5.4.16). Catalysed by GTP cyclohydrolase IB: folE2 (MUA21_01480).
2) Formamidopyrimidine nucleoside triphosphate => 2,5-Diaminopyrimidine nucleoside triphosphate. Formamidopyrimidine nucleoside triphosphate + H2O <=> 2,5-Diaminopyrimidine nucleoside triphosphate + Formate (R05046, EC 3.5.4.16). Catalysed by GTP cyclohydrolase IB: folE2.
3) 2,5-Diaminopyrimidine nucleoside triphosphate <=> 2,5-Diamino-6-(5'-triphosphoryl-3',4'-trihydroxy-2'-oxopentyl)-amino-4-oxopyrimidine (R05048, EC 3.5.4.16). Catalysed by GTP cyclohydrolase IB: folE2.
4) 2,5-Diamino-6-(5'-triphosphoryl-3',4'-trihydroxy-2'-oxopentyl)-amino-4-oxopyrimidine => 7,8-Dihydroneopterin 3'-triphosphate. 7,8-Dihydroneopterin 3'-triphosphate + H2O <=> 2,5-Diamino-6-(5'-triphosphoryl-3',4'-trihydroxy-2'-oxopentyl)-amino-4-oxopyrimidine (R04639, EC 3.5.4.16). Catalysed by GTP cyclohydrolase IB: folE2.
5) 7,8-Dihydroneopterin 3'-triphosphate => Dihydroneopterin phosphate. Reaction R04638. No gene is listed for this step.
6) Dihydroneopterin phosphate => 7,8-Dihydroneopterin. Reaction R04621. No gene is listed for this step.
  Alternative to steps 5-6: 7,8-Dihydroneopterin 3'-triphosphate => 7,8-Dihydroneopterin. 7,8-Dihydroneopterin 3'-triphosphate + 3 H2O <=> 7,8-Dihydroneopterin + 3 Orthophosphate (R04620, EC 3.1.3.1). Catalysed by alkaline phosphatase: MUA21_09770.
7) 7,8-Dihydroneopterin => 6-(Hydroxymethyl)-7,8-dihydropterin. 7,8-Dihydroneopterin <=> Glycolaldehyde + 6-(Hydroxymethyl)-7,8-dihydropterin (R03504, EC 4.1.2.25). Catalysed by 7,8-dihydroneopterin aldolase/epimerase/oxygenase: folB (MUA21_00995).
8) 6-(Hydroxymethyl)-7,8-dihydropterin => 6-Hydroxymethyl-7,8-dihydropterin diphosphate. ATP + 6-(Hydroxymethyl)-7,8-dihydropterin <=> AMP + 6-Hydroxymethyl-7,8-dihydropterin diphosphate (R03503, EC 2.7.6.3). Catalysed by 2-amino-4-hydroxy-6-hydroxymethyldihydropteridine diphosphokinase: folK (MUA21_01000).
9) From the product of step 7: 6-(Hydroxymethyl)-7,8-dihydropterin => Dihydropteroate. 6-(Hydroxymethyl)-7,8-dihydropterin + 4-Aminobenzoate <=> Dihydropteroate + H2O (R03066, EC 2.5.1.15). Catalysed by dihydropteroate synthase: folP (MUA21_00990).
10) From the product of step 8: 6-Hydroxymethyl-7,8-dihydropterin diphosphate => Dihydropteroate. 6-Hydroxymethyl-7,8-dihydropterin diphosphate + 4-Aminobenzoate <=> Diphosphate + Dihydropteroate (R03067, EC 2.5.1.15). Catalysed by dihydropteroate synthase: folP.
11) Dihydropteroate => Dihydrofolate. ATP + Dihydropteroate + L-Glutamate <=> ADP + Orthophosphate + Dihydrofolate (R02237, EC 6.3.2.12, 6.3.2.17). Catalysed by dihydrofolate synthase / folylpolyglutamate synthase: MUA21_07005.
12) Dihydrofolate <=> Tetrahydrofolate. Tetrahydrofolate + NAD+ <=> Dihydrofolate + NADH + H+ (R00936, EC 1.5.1.3). Catalysed by dihydrofolate reductase: MUA21_05930. Alternatively: Tetrahydrofolate + NADP+ <=> Dihydrofolate + NADPH + H+ (R00939, EC 1.5.1.3). Catalysed by dihydrofolate reductase: MUA21_05930.

Pyrimidine ribonucleotide biosynthesis, UMP => UDP/UTP,CDP/CTP (module M00052, complete in this genome):
1) UMP <=> UDP. ATP + UMP <=> ADP + UDP (R00158, EC 2.7.4.22). Catalysed by uridylate kinase: pyrH (MUA21_04705).
2) UDP <=> UTP. ATP + UDP <=> ADP + UTP (R00156, EC 2.7.4.6). Catalysed by nucleoside-diphosphate kinase: ndk (MUA21_06110).
3) UTP => CTP. ATP + UTP + Ammonia <=> ADP + Orthophosphate + CTP (R00571, EC 6.3.4.2). Catalysed by CTP synthase: MUA21_08890. Alternatively: ATP + UTP + L-Glutamine + H2O <=> ADP + Orthophosphate + CTP + L-Glutamate (R00573, EC 6.3.4.2). Catalysed by CTP synthase: MUA21_08890.
4) CTP <=> CDP. ATP + CDP <=> ADP + CTP (R00570, EC 2.7.4.6). Catalysed by nucleoside-diphosphate kinase: ndk.

Pantothenate biosynthesis, valine/L-aspartate => pantothenate (module M00119, complete in this genome):
1) L-Valine <=> 3-Methyl-2-oxobutanoic acid. L-Valine + 2-Oxoglutarate <=> 3-Methyl-2-oxobutanoic acid + L-Glutamate (R01214, EC 2.6.1.42). Catalysed by branched-chain amino acid aminotransferase: MUA21_01425.
2) 3-Methyl-2-oxobutanoic acid => 2-Dehydropantoate. 5,10-Methylenetetrahydrofolate + 3-Methyl-2-oxobutanoic acid + H2O <=> Tetrahydrofolate + 2-Dehydropantoate (R01226, EC 2.1.2.11). Catalysed by 3-methyl-2-oxobutanoate hydroxymethyltransferase: panB (MUA21_00575).
3) 2-Dehydropantoate => (R)-Pantoate. (R)-Pantoate + NADP+ <=> 2-Dehydropantoate + NADPH + H+ (R02472, EC 1.1.1.169). Catalysed by 2-dehydropantoate 2-reductase: MUA21_00350, MUA21_05600, panE (MUA21_11410).
4) New starting compound: L-Aspartate => beta-Alanine. L-Aspartate <=> beta-Alanine + CO2 (R00489, EC 4.1.1.11). Catalysed by aspartate 1-decarboxylase: MUA21_05605.
5) (R)-Pantoate + beta-Alanine => Pantothenate. ATP + (R)-Pantoate + beta-Alanine <=> AMP + Diphosphate + Pantothenate (R02473, EC 6.3.2.1). Catalysed by pantoate--beta-alanine ligase: panC (MUA21_00570).

Coenzyme A biosynthesis, pantothenate => CoA (module M00120, complete in this genome):
1) Pantothenate => D-4'-Phosphopantothenate. ATP + Pantothenate <=> ADP + D-4'-Phosphopantothenate (R03018, EC 2.7.1.33). Catalysed by type II pantothenate kinase: coaW (MUA21_08910).
2) D-4'-Phosphopantothenate => (R)-4'-Phosphopantothenoyl-L-cysteine. CTP + D-4'-Phosphopantothenate + L-Cysteine <=> CMP + Diphosphate + (R)-4'-Phosphopantothenoyl-L-cysteine (R04231, EC 6.3.2.5). Catalysed by phosphopantothenoylcysteine decarboxylase / phosphopantothenate---cysteine ligase: coaBC (MUA21_04450).
3) (R)-4'-Phosphopantothenoyl-L-cysteine => Pantetheine 4'-phosphate. (R)-4'-Phosphopantothenoyl-L-cysteine <=> Pantetheine 4'-phosphate + CO2 (R03269, EC 4.1.1.36). Catalysed by phosphopantothenoylcysteine decarboxylase / phosphopantothenate---cysteine ligase: coaBC.
4) Pantetheine 4'-phosphate => Dephospho-CoA. ATP + Pantetheine 4'-phosphate <=> Diphosphate + Dephospho-CoA (R03035, EC 2.7.7.3). Catalysed by pantetheine-phosphate adenylyltransferase: coaD (MUA21_04130).
5) Dephospho-CoA => CoA. ATP + Dephospho-CoA <=> ADP + CoA (R00130, EC 2.7.1.24). Catalysed by dephospho-CoA kinase: coaE (MUA21_07135).

Molybdenum cofactor biosynthesis, GTP => molybdenum cofactor (module M00880, complete in this genome):
1) GTP => (8S)-3',8-Cyclo-7,8-dihydroguanosine 5'-triphosphate. GTP + S-Adenosyl-L-methionine + Reduced acceptor <=> (8S)-3',8-Cyclo-7,8-dihydroguanosine 5'-triphosphate + 5'-Deoxyadenosine + L-Methionine + Acceptor (R09394, EC 4.1.99.22). Catalysed by GTP 3',8-cyclase: moaA (MUA21_09510).
2) (8S)-3',8-Cyclo-7,8-dihydroguanosine 5'-triphosphate => Precursor Z. (8S)-3',8-Cyclo-7,8-dihydroguanosine 5'-triphosphate + H2O <=> Precursor Z + Diphosphate (R11372, EC 4.6.1.17). Catalysed by cyclic pyranopterin monophosphate synthase: moaC (MUA21_09540).
3) Precursor Z => Molybdopterin. Precursor Z + 2 Thiocarboxy-[sulfur-carrier protein] <=> Molybdopterin + 2 Sulfur-carrier protein (R09395, EC 2.8.1.12). Catalysed by molybdopterin synthase catalytic subunit: MUA21_09525.
4) Molybdopterin => Adenylated molybdopterin. ATP + Molybdopterin <=> Diphosphate + Adenylated molybdopterin (R09726, EC 2.7.7.75). Catalysed by molybdopterin adenylyltransferase: MUA21_09545.
5) Adenylated molybdopterin => Molybdoenzyme molybdenum cofactor. Adenylated molybdopterin + Molybdate <=> Molybdoenzyme molybdenum cofactor + AMP + H2O (R09735, EC 2.10.1.1). Catalysed by molybdopterin molybdotransferase: MUA21_09535.

Adenine ribonucleotide biosynthesis, IMP => ADP,ATP (module M00049, complete in this genome):
1) IMP => N6-(1,2-Dicarboxyethyl)-AMP. GTP + IMP + L-Aspartate <=> GDP + Orthophosphate + N6-(1,2-Dicarboxyethyl)-AMP (R01135, EC 6.3.4.4). Catalysed by adenylosuccinate synthase: MUA21_00090.
2) N6-(1,2-Dicarboxyethyl)-AMP => AMP. N6-(1,2-Dicarboxyethyl)-AMP <=> Fumarate + AMP (R01083, EC 4.3.2.2). Catalysed by adenylosuccinate lyase: purB (MUA21_08275).
3) AMP => ADP. ATP + AMP <=> 2 ADP (R00127, EC 2.7.4.3). Catalysed by adenylate kinase: MUA21_09315.
4) ADP => ATP. ATP + NDP <=> ADP + Nucleoside triphosphate (R00331, EC 2.7.4.6). Catalysed by nucleoside-diphosphate kinase: ndk.

C1-unit interconversion, prokaryotes (module M00140, complete in this genome):
1) Tetrahydrofolate => 5,10-Methylenetetrahydrofolate. 5,10-Methylenetetrahydrofolate + Glycine + H2O <=> Tetrahydrofolate + L-Serine (R00945, EC 2.1.2.1). Catalysed by glycine hydroxymethyltransferase: MUA21_08820.
2) 5,10-Methylenetetrahydrofolate <=> 5,10-Methenyltetrahydrofolate. 5,10-Methylenetetrahydrofolate + NADP+ <=> 5,10-Methenyltetrahydrofolate + NADPH (R01220, EC 1.5.1.5). Catalysed by methylenetetrahydrofolate dehydrogenase (NADP+) / methenyltetrahydrofolate cyclohydrolase: folD (MUA21_03820).
3) 5,10-Methenyltetrahydrofolate <=> 10-Formyltetrahydrofolate. 5,10-Methenyltetrahydrofolate + H2O <=> 10-Formyltetrahydrofolate + H+ (R01655, EC 3.5.4.9). Catalysed by methylenetetrahydrofolate dehydrogenase (NADP+) / methenyltetrahydrofolate cyclohydrolase: folD.
4) 10-Formyltetrahydrofolate => Tetrahydrofolate. Tetrahydrofolate + Formate + ATP <=> ADP + Orthophosphate + 10-Formyltetrahydrofolate (R00943, EC 6.3.4.3). Catalysed by formate--tetrahydrofolate ligase: MUA21_07375.

Lipoic acid biosynthesis, animals and bacteria, octanoyl-ACP => dihydrolipoyl-H => dihydrolipoyl-E2 (module M00883, complete in this genome):
1) Octanoyl-[acp] => [Glycine cleavage system H]-N6-octanoyl-L-lysine. Octanoyl-[acp] + Glycine cleavage system H <=> [Glycine cleavage system H]-N6-octanoyl-L-lysine + Acyl-carrier protein (R12428, EC 2.3.1.181). Catalysed by lipoyl(octanoyl) transferase: MUA21_06395.
2) [Glycine cleavage system H]-N6-octanoyl-L-lysine => Dihydrolipoylprotein. [Glycine cleavage system H]-N6-octanoyl-L-lysine + [Fe-S] cluster scaffold protein carrying a [4Fe-4S]2+ cluster + 2 S-Adenosyl-L-methionine + 2 Reduced [2Fe-2S] ferredoxin + 8 H+ <=> Dihydrolipoylprotein + [Fe-S] cluster scaffold protein + 2 Hydrogen sulfide + 4 Fe2+ + 2 L-Methionine + 2 5'-Deoxyadenosine + 2 Oxidized [2Fe-2S] ferredoxin (R12424, EC 2.8.1.8). Catalysed by lipoyl synthase: lipA (MUA21_03180).
3) Dihydrolipoylprotein => Enzyme N6-(dihydrolipoyl)lysine. Dihydrolipoylprotein + Lipoyl-carrier protein E2 <=> Glycine cleavage system H + Enzyme N6-(dihydrolipoyl)lysine (R12432, EC 2.3.1.204). Catalysed by lipoyl-[GcvH]:protein N-lipoyltransferase: MUA21_01625.

Heme biosynthesis, plants and bacteria, glutamate => heme (module M00121, partly present):
1) L-Glutamate => L-Glutamyl-tRNA(Glu). tRNA(Glu) + L-Glutamate + ATP <=> L-Glutamyl-tRNA(Glu) + Diphosphate + AMP (R05578, EC 6.1.1.24). Catalysed by nondiscriminating glutamyl-tRNA synthetase: gltX (MUA21_01125).
2) L-Glutamyl-tRNA(Glu) => (S)-4-Amino-5-oxopentanoate. Reaction R04109 (hemA), as in step 1 of module M00926.
3) (S)-4-Amino-5-oxopentanoate => 5-Aminolevulinate. Reaction R02272 (hemL, MUA21_08060), as in step 2 of module M00926.
4) 5-Aminolevulinate => Porphobilinogen. Reaction R00036 (hemB), as in step 3 of module M00926.
5) Porphobilinogen => Hydroxymethylbilane. Reaction R00084 (hemC), as in step 4 of module M00926.
6) Hydroxymethylbilane => Uroporphyrinogen III. Reaction R03165 (MUA21_07035), as in step 5 of module M00926.
7) Uroporphyrinogen III => Coproporphyrinogen III. Reaction R03197 (hemE), as in step 6 of module M00926.
8) Coproporphyrinogen III => Protoporphyrinogen IX. Reaction R03220 or R06895. No gene is listed for this step.
9) Protoporphyrinogen IX => Protoporphyrin. Protoporphyrinogen IX + 3 Oxygen <=> Protoporphyrin + 3 Hydrogen peroxide (R03222, EC 1.3.3.4). Catalysed by protoporphyrinogen/coproporphyrinogen III oxidase: hemY.
10) Protoporphyrin => Heme. Protoporphyrin + Fe2+ <=> Heme + 2 H+ (R00310, EC 4.98.1.1). Catalysed by protoporphyrin/coproporphyrin ferrochelatase: hemH.

Pimeloyl-ACP biosynthesis, BioC-BioH pathway, malonyl-ACP => pimeloyl-ACP (module M00572, partly present):
1) Malonyl-[acyl-carrier protein] => Malonyl-[acp] methyl ester. Reaction R09543. No gene is listed for this step.
2) Malonyl-[acp] methyl ester => 3-Ketoglutaryl-[acp] methyl ester. Malonyl-[acp] methyl ester + Malonyl-[acyl-carrier protein] <=> 3-Ketoglutaryl-[acp] methyl ester + CO2 + Acyl-carrier protein (R10115, EC 2.3.1.179). Catalysed by 3-oxoacyl-[acyl-carrier-protein] synthase II: fabF (MUA21_03480).
3) 3-Ketoglutaryl-[acp] methyl ester => 3-Hydroxyglutaryl-[acp] methyl ester. 3-Ketoglutaryl-[acp] methyl ester + NADPH + H+ <=> 3-Hydroxyglutaryl-[acp] methyl ester + NADP+ (R10116, EC 1.1.1.100). Catalysed by 3-oxoacyl-[acyl-carrier protein] reductase: fabG (MUA21_04565), MUA21_04605, MUA21_04825.
4) 3-Hydroxyglutaryl-[acp] methyl ester => Enoylglutaryl-[acp] methyl ester. 3-Hydroxyglutaryl-[acp] methyl ester <=> Enoylglutaryl-[acp] methyl ester + H2O (R10117, EC 4.2.1.59). Catalysed by 3-hydroxyacyl-[acyl-carrier-protein] dehydratase: fabZ (MUA21_08750).
5) Enoylglutaryl-[acp] methyl ester => Glutaryl-[acp] methyl ester. Enoylglutaryl-[acp] methyl ester + NADPH + H+ <=> Glutaryl-[acp] methyl ester + NADP+ (R10118, EC 1.3.1.10). Catalysed by enoyl-[acyl-carrier protein] reductase I: fabI (MUA21_03590).
6) Glutaryl-[acp] methyl ester => 3-Ketopimeloyl-[acp] methyl ester. Glutaryl-[acp] methyl ester + Malonyl-[acyl-carrier protein] <=> 3-Ketopimeloyl-[acp] methyl ester + CO2 + Acyl-carrier protein (R10119, EC 2.3.1.179). Catalysed by 3-oxoacyl-[acyl-carrier-protein] synthase II: fabF.
7) 3-Ketopimeloyl-[acp] methyl ester => 3-Hydroxypimeloyl-[acp] methyl ester. 3-Ketopimeloyl-[acp] methyl ester + NADPH + H+ <=> 3-Hydroxypimeloyl-[acp] methyl ester + NADP+ (R10120, EC 1.1.1.100). Catalysed by 3-oxoacyl-[acyl-carrier protein] reductase: fabG, MUA21_04605, MUA21_04825.
8) 3-Hydroxypimeloyl-[acp] methyl ester => Enoylpimeloyl-[acp] methyl ester. 3-Hydroxypimeloyl-[acp] methyl ester <=> Enoylpimeloyl-[acp] methyl ester + H2O (R10121, EC 4.2.1.59). Catalysed by 3-hydroxyacyl-[acyl-carrier-protein] dehydratase: fabZ.
9) Enoylpimeloyl-[acp] methyl ester => Pimeloyl-[acyl-carrier protein] methyl ester. Enoylpimeloyl-[acp] methyl ester + NADPH + H+ <=> Pimeloyl-[acyl-carrier protein] methyl ester + NADP+ (R10122, EC 1.3.1.10). Catalysed by enoyl-[acyl-carrier protein] reductase I: fabI.
10) Pimeloyl-[acyl-carrier protein] methyl ester => Pimeloyl-[acyl-carrier protein]. Reaction R09725. No gene is listed for this step.

De novo pyrimidine biosynthesis, glutamine (+ PRPP) => UMP (module M00051, partly present):
1) L-Glutamine => Carbamoyl phosphate. 2 ATP + L-Glutamine + HCO3- + H2O <=> 2 ADP + Orthophosphate + L-Glutamate + Carbamoyl phosphate (R00575, EC 6.3.5.5). Catalysed by carbamoyl-phosphate synthase large subunit: carB (MUA21_04395); carbamoyl-phosphate synthase small subunit: MUA21_04390.
2) Carbamoyl phosphate => N-Carbamoyl-L-aspartate. Carbamoyl phosphate + L-Aspartate <=> Orthophosphate + N-Carbamoyl-L-aspartate (R01397, EC 2.1.3.2). Catalysed by aspartate carbamoyltransferase catalytic subunit: MUA21_04380.
3) N-Carbamoyl-L-aspartate => (S)-Dihydroorotate. (S)-Dihydroorotate + H2O <=> N-Carbamoyl-L-aspartate (R01993, EC 3.5.2.3). Catalysed by dihydroorotase: MUA21_04385.
4) (S)-Dihydroorotate => Orotate. (S)-Dihydroorotate + Fumarate <=> Orotate + Succinate (R01867, EC 1.3.98.1). Catalysed by dihydroorotate dehydrogenase (fumarate): MUA21_11220.
5) Orotate + 5-Phospho-alpha-D-ribose 1-diphosphate => Orotidine 5'-phosphate. Orotidine 5'-phosphate + Diphosphate <=> Orotate + 5-Phospho-alpha-D-ribose 1-diphosphate (R01870, EC 2.4.2.10). Catalysed by orotate phosphoribosyltransferase: pyrE (MUA21_04405).
6) Orotidine 5'-phosphate => UMP. Orotidine 5'-phosphate <=> UMP + CO2 (R00965, EC 4.1.1.23). Catalysed by orotidine-5'-phosphate decarboxylase: pyrF (MUA21_04400).

Thiamine biosynthesis, prokaryotes, AIR (+ DXP/tyrosine) => TMP/TPP (module M00127, partly present):
1) Sulfur-carrier protein => Adenylyl-[sulfur-carrier protein]. Sulfur-carrier protein + ATP <=> Adenylyl-[sulfur-carrier protein] + Diphosphate (R07459, EC 2.7.7.73). Catalysed by sulfur carrier protein ThiS adenylyltransferase: MUA21_11955.
2) Adenylyl-[sulfur-carrier protein] => Thiocarboxy-[sulfur-carrier protein]. [Enzyme]-S-sulfanylcysteine + Adenylyl-[sulfur-carrier protein] + Reduced acceptor <=> AMP + Thiocarboxy-[sulfur-carrier protein] + [Enzyme]-cysteine + Acceptor (R07461, EC 2.8.1.4). Catalysed by tRNA uracil 4-sulfurtransferase: thiI (MUA21_07295).
3) New starting compound: L-Tyrosine => Iminoglycine. Reaction R10246. No gene is listed for this step.
4) 1-Deoxy-D-xylulose 5-phosphate + Iminoglycine + Thiocarboxy-[sulfur-carrier protein] => 2-[(2R,5Z)-2-Carboxy-4-methylthiazol-5(2H)-ylidene]ethyl phosphate. 1-Deoxy-D-xylulose 5-phosphate + Iminoglycine + Thiocarboxy-[sulfur-carrier protein] <=> 2-[(2R,5Z)-2-Carboxy-4-methylthiazol-5(2H)-ylidene]ethyl phosphate + Sulfur-carrier protein + 2 H2O (R10247, EC 2.8.1.10). Catalysed by thiazole synthase: MUA21_11960.
5) 2-[(2R,5Z)-2-Carboxy-4-methylthiazol-5(2H)-ylidene]ethyl phosphate => 2-(2-Carboxy-4-methylthiazol-5-yl)ethyl phosphate. Reaction R09977. No gene is listed for this step.
6) New starting compound: Aminoimidazole ribotide => 4-Amino-2-methyl-5-(phosphooxymethyl)pyrimidine. Reaction R03472. No gene is listed for this step.
7) 4-Amino-2-methyl-5-(phosphooxymethyl)pyrimidine => 4-Amino-5-hydroxymethyl-2-methylpyrimidine diphosphate. ATP + 4-Amino-2-methyl-5-(phosphooxymethyl)pyrimidine <=> ADP + 4-Amino-5-hydroxymethyl-2-methylpyrimidine diphosphate (R04509, EC 2.7.4.7). Catalysed by hydroxymethylpyrimidine/phosphomethylpyrimidine kinase: thiD (MUA21_08725).
8) 4-Amino-5-hydroxymethyl-2-methylpyrimidine diphosphate + 2-(2-Carboxy-4-methylthiazol-5-yl)ethyl phosphate => Thiamin monophosphate. 4-Amino-5-hydroxymethyl-2-methylpyrimidine diphosphate + 2-(2-Carboxy-4-methylthiazol-5-yl)ethyl phosphate <=> Thiamin monophosphate + Diphosphate + CO2 (R10712, EC 2.5.1.3). Catalysed by thiamine-phosphate pyrophosphorylase: thiE (MUA21_08715).
9) Thiamin monophosphate => Thiamin diphosphate. Reaction R00617. No gene is listed for this step.

Further reactions:
  2-Methoxy-6-all-trans-polyprenyl-1,4-benzoquinol => 5-Methoxy-2-methyl-3-(all-trans-polyprenyl)benzene-1,4-diol. S-Adenosyl-L-methionine + 2-Methoxy-6-all-trans-polyprenyl-1,4-benzoquinol <=> S-Adenosyl-L-homocysteine + 5-Methoxy-2-methyl-3-(all-trans-polyprenyl)benzene-1,4-diol (R09737, EC 2.1.1.201). Catalysed by demethylmenaquinone methyltransferase / 2-methoxy-6-polyprenyl-1,4-benzoquinol methylase: MUA21_06120.
  Nicotinate D-ribonucleotide => Deamino-NAD+. ATP + Nicotinate D-ribonucleotide <=> Diphosphate + Deamino-NAD+ (R03005, EC 2.7.7.18). Catalysed by nicotinate-nucleotide adenylyltransferase: nadD (MUA21_06695).
  Deamino-NAD+ => NAD+. ATP + Deamino-NAD+ + Ammonia <=> AMP + Diphosphate + NAD+ (R00189, EC 6.3.1.5). Catalysed by NAD+ synthase: nadE (MUA21_08290).
  D-Fructose 6-phosphate => D-Mannose 6-phosphate. D-Mannose 6-phosphate <=> D-Fructose 6-phosphate (R00772, EC 5.3.1.8). Catalysed by mannose-6-phosphate isomerase: MUA21_08990, manA (MUA21_11375).
  D-Glucose 1-phosphate => UDP-glucose. UTP + D-Glucose 1-phosphate <=> Diphosphate + UDP-glucose (R00289, EC 2.7.7.9). Catalysed by UTP--glucose-1-phosphate uridylyltransferase: galU (MUA21_02160).
  beta-D-Glucuronoside => D-Glucuronate. H2O + beta-D-Glucuronoside <=> D-Glucuronate + Alcohol (R01478, EC 3.2.1.31). Catalysed by beta-glucuronidase: uidA (MUA21_10650).
  Thiamin monophosphate => Thiamine. Thiamin monophosphate + H2O <=> Thiamine + Orthophosphate (R02135, EC 3.1.3.1). Catalysed by alkaline phosphatase: MUA21_09770.
  Thiamine => Thiamin diphosphate. ATP + Thiamine <=> AMP + Thiamin diphosphate (R00619, EC 2.7.6.2). Catalysed by thiamine pyrophosphokinase: MUA21_04510.
  3-Aminopropanal => beta-Alanine. 3-Aminopropanal + NAD+ + H2O <=> beta-Alanine + NADH + H+ (R00904, EC 1.2.1.3). Catalysed by aldehyde dehydrogenase (NAD+): MUA21_08865, MUA21_11800.
  [Lipoyl-carrier protein E2]-N6-octanoyl-L-lysine => Enzyme N6-(dihydrolipoyl)lysine. [Lipoyl-carrier protein E2]-N6-octanoyl-L-lysine + [Fe-S] cluster scaffold protein carrying a [4Fe-4S]2+ cluster + 2 S-Adenosyl-L-methionine + 2 Reduced [2Fe-2S] ferredoxin + 8 H+ <=> Enzyme N6-(dihydrolipoyl)lysine + [Fe-S] cluster scaffold protein + 2 Hydrogen sulfide + 4 Fe2+ + 2 L-Methionine + 2 5'-Deoxyadenosine + 2 Oxidized [2Fe-2S] ferredoxin (R12423, EC 2.8.1.8). Catalysed by lipoyl synthase: lipA.
  D-Ribose 5-phosphate + D-Glyceraldehyde 3-phosphate + L-Glutamine => Pyridoxal phosphate. D-Ribose 5-phosphate + D-Glyceraldehyde 3-phosphate + L-Glutamine <=> Pyridoxal phosphate + L-Glutamate + 3 H2O + Orthophosphate (R10089, EC 4.3.3.6). Catalysed by pyridoxal 5'-phosphate synthase pdxS subunit: pdxS (MUA21_01080); pyridoxal 5'-phosphate synthase pdxT subunit: pdxT (MUA21_01085).
  Chorismate => 4-Amino-4-deoxychorismate. Chorismate + L-Glutamine <=> 4-Amino-4-deoxychorismate + L-Glutamate (R01716, EC 2.6.1.85). Catalysed by para-aminobenzoate synthetase component II: MUA21_02230; para-aminobenzoate synthetase component I: MUA21_02235.
  4-Amino-4-deoxychorismate => 4-Aminobenzoate. 4-Amino-4-deoxychorismate <=> 4-Aminobenzoate + Pyruvate (R05553, EC 4.1.3.38). Catalysed by 4-amino-4-deoxychorismate lyase: MUA21_02240.
  Heme => Heme O. Heme + H2O + trans,trans-Farnesyl diphosphate <=> Heme O + Diphosphate (R07411, EC 2.5.1.141). Catalysed by heme o synthase: cyoE (MUA21_04085).
  Heme O => Heme A. Heme O + H2O + 2 Acceptor <=> Heme A + 2 Reduced acceptor (R07412, EC 1.17.99.9). Catalysed by heme a synthase: MUA21_04080.
  GTP => 7,8-Dihydroneopterin 3'-triphosphate. GTP + H2O <=> 7,8-Dihydroneopterin 3'-triphosphate + Formate (R00424, EC 3.5.4.16). Catalysed by GTP cyclohydrolase IB: folE2.
  7,8-Dihydroneopterin 3'-triphosphate => 6-Pyruvoyltetrahydropterin. 7,8-Dihydroneopterin 3'-triphosphate <=> 6-Pyruvoyltetrahydropterin + Triphosphate (R04286, EC 4.2.3.12). Catalysed by 6-pyruvoyltetrahydropterin/6-carboxytetrahydropterin synthase: queD (MUA21_02220), MUA21_11165.
  4-Methyl-5-(2-phosphooxyethyl)thiazole + 4-Amino-5-hydroxymethyl-2-methylpyrimidine diphosphate => Thiamin monophosphate. 4-Amino-5-hydroxymethyl-2-methylpyrimidine diphosphate + 4-Methyl-5-(2-phosphooxyethyl)thiazole <=> Diphosphate + Thiamin monophosphate (R03223, EC 2.5.1.3). Catalysed by thiamine-phosphate pyrophosphorylase: thiE.
  NAD+ => NADP+. ATP + NAD+ <=> ADP + NADP+ (R00104, EC 2.7.1.23). Catalysed by NAD+ kinase: MUA21_03570.
  Dihydrofolate <=> Folate. Dihydrofolate + NAD+ <=> Folate + NADH + H+ (R02235, EC 1.5.1.3). Catalysed by dihydrofolate reductase: MUA21_05930.
  Folate => Tetrahydrofolate. Tetrahydrofolate + 2 NAD+ <=> Folate + 2 NADH + 2 H+ (R00937, EC 1.5.1.3). Catalysed by dihydrofolate reductase: MUA21_05930.
  Tetrahydrofolate <=> THF-L-glutamate. ATP + Tetrahydrofolate + L-Glutamate <=> ADP + Orthophosphate + THF-L-glutamate (R00942, EC 6.3.2.17). Catalysed by dihydrofolate synthase / folylpolyglutamate synthase: MUA21_07005.
  Folate => Tetrahydrofolate. Tetrahydrofolate + 2 NADP+ <=> Folate + 2 NADPH + 2 H+ (R00940, EC 1.5.1.3). Catalysed by dihydrofolate reductase: MUA21_05930.
  Dihydrofolate <=> Folate. Dihydrofolate + NADP+ <=> Folate + NADPH + H+ (R02236, EC 1.5.1.3). Catalysed by dihydrofolate reductase: MUA21_05930.
  Thiamine => 5-(2-Hydroxyethyl)-4-methylthiazole + 4-Amino-5-hydroxymethyl-2-methylpyrimidine. Thiamine + H2O <=> 4-Amino-5-hydroxymethyl-2-methylpyrimidine + 5-(2-Hydroxyethyl)-4-methylthiazole + H+ (R02133, EC 3.5.99.2). Catalysed by thiaminase (transcriptional activator TenA): tenA (MUA21_08730).
  4-Amino-5-hydroxymethyl-2-methylpyrimidine => 4-Amino-2-methyl-5-(phosphooxymethyl)pyrimidine. ATP + 4-Amino-5-hydroxymethyl-2-methylpyrimidine <=> ADP + 4-Amino-2-methyl-5-(phosphooxymethyl)pyrimidine (R03471, EC 2.7.1.49). Catalysed by hydroxymethylpyrimidine/phosphomethylpyrimidine kinase: thiD.
  5-(2-Hydroxyethyl)-4-methylthiazole => 4-Methyl-5-(2-phosphooxyethyl)thiazole. ATP + 5-(2-Hydroxyethyl)-4-methylthiazole <=> ADP + 4-Methyl-5-(2-phosphooxyethyl)thiazole (R04448, EC 2.7.1.50). Catalysed by hydroxyethylthiazole kinase: thiM (MUA21_08720).
  Enzyme N6-(dihydrolipoyl)lysine <=> Enzyme N6-(lipoyl)lysine. Enzyme N6-(dihydrolipoyl)lysine + NAD+ <=> Enzyme N6-(lipoyl)lysine + NADH + H+ (R07618, EC 1.8.1.4). Catalysed by dihydrolipoyl dehydrogenase: lpdA (MUA21_03985), lpdA (MUA21_06320).
  Pyridoxal <=> Pyridoxal phosphate. ATP + Pyridoxal <=> ADP + Pyridoxal phosphate (R00174, EC 2.7.1.35). Catalysed by pyridoxine kinase: thiD (MUA21_01580).
  L-Methionine => S-Adenosyl-L-methionine. Orthophosphate + Diphosphate + S-Adenosyl-L-methionine <=> ATP + L-Methionine + H2O (R00177, EC 2.5.1.6). Catalysed by S-adenosylmethionine synthetase: metK (MUA21_07640).
  Nicotinate => Nicotinate D-ribonucleotide. Nicotinate D-ribonucleotide + Diphosphate + ADP + Orthophosphate <=> Nicotinate + 5-Phospho-alpha-D-ribose 1-diphosphate + ATP + H2O + H+ (R01724, EC 6.3.4.21). Catalysed by nicotinate phosphoribosyltransferase: MUA21_08295.
  Pyridoxine <=> Pyridoxine phosphate. ATP + Pyridoxine <=> ADP + Pyridoxine phosphate (R01909, EC 2.7.1.35). Catalysed by pyridoxine kinase: thiD.
  L-Cysteine => [Enzyme]-S-sulfanylcysteine. [Enzyme]-cysteine + L-Cysteine <=> [Enzyme]-S-sulfanylcysteine + L-Alanine (R07460, EC 2.8.1.7). Catalysed by cysteine desulfurase: MUA21_06815, MUA21_07300.
  Octanoic acid => [Lipoyl-carrier protein E2]-N6-octanoyl-L-lysine. ATP + Octanoic acid + Lipoyl-carrier protein E2 <=> [Lipoyl-carrier protein E2]-N6-octanoyl-L-lysine + AMP + Diphosphate (R12429, EC 6.3.1.20). Catalysed by lipoate---protein ligase: MUA21_03670, MUA21_11770.
  7,8-Dihydrobiopterin => Tetrahydrobiopterin. Tetrahydrobiopterin + NADP+ <=> 7,8-Dihydrobiopterin + NADPH + H+ (R11765, EC 1.5.1.3). Catalysed by dihydrofolate reductase: MUA21_05930.
  THF-polyglutamate <=> THF-polyglutamate. ATP + THF-polyglutamate(n) + L-Glutamate <=> ADP + Orthophosphate + THF-polyglutamate(n+1) (R04241, EC 6.3.2.17). Catalysed by dihydrofolate synthase / folylpolyglutamate synthase: MUA21_07005.

Modules complete in this genome:
  Riboflavin biosynthesis, plants and bacteria, GTP => riboflavin/FMN/FAD (M00125)
  Tetrahydrofolate biosynthesis, GTP => THF (M00126)
  Adenine ribonucleotide biosynthesis, IMP => ADP,ATP (M00049)
  Pyrimidine ribonucleotide biosynthesis, UMP => UDP/UTP,CDP/CTP (M00052)
  C1-unit interconversion, prokaryotes (M00140)
  Menaquinone biosynthesis, chorismate (+ polyprenyl-PP) => menaquinol (M00116)
  Pantothenate biosynthesis, valine/L-aspartate => pantothenate (M00119)
  Coenzyme A biosynthesis, pantothenate => CoA (M00120)
  Siroheme biosynthesis, glutamyl-tRNA => siroheme (M00846)
  Lipoic acid biosynthesis, animals and bacteria, octanoyl-ACP => dihydrolipoyl-H => dihydrolipoyl-E2 (M00883)
  Molybdenum cofactor biosynthesis, GTP => molybdenum cofactor (M00880)
  Heme biosynthesis, bacteria, glutamyl-tRNA => coproporphyrin III => heme (M00926)
  Pyridoxal phosphate biosynthesis, R5P + glyceraldehyde-3P + glutamine => pyridoxal-P (M00916)
